1261062.4 (emmamglass/bacterialvaginosis_interactions): Glyoxylate and dicarboxylate metabolism
Organism: Gardnerella pickettii JCP8017A
3 reactions and 5 genes.
The model file names no subsystems; reactions are grouped by the subsystem or pathway that their identifiers have in BiGG, VMH, KEGG or MetaCyc, so a group may be only a fragment of its pathway.
Gene identifiers with a prefix, such as gvh:HMPREF9231_0868, appear to be sequence matches in KEGG and can belong to other species.

1. 1,2-Ethanediol:Nad+ Oxidoreductase, EC 1.1.1.77
   1,2-Ethanediol + NAD ⇌ Glycolaldehyde + NADH + H+  (cytosol)
   Genes: gvh:HMPREF9231_0868

2. Phosphoglycolate Phosphatase, Glyoxysomal, EC 3.1.3.18
   2-Phosphoglycolate + H2O → Phosphate + Glycolate  (cytosol)
   Genes: acac:EYQ97_09225 or cgy:CGLY_10085 or gvh:HMPREF9231_0751

3. Formyltetrahydrofolate Hydrolase, EC 3.5.1.10
   H2O + 10-Formyltetrahydrofolate ⇌ Formate + H+ + Tetrahydrofolate  (cytosol)
   Genes: hae:halTADL_3051

Genes: gvh:HMPREF9231_0868, acac:EYQ97_09225, cgy:CGLY_10085, gvh:HMPREF9231_0751, hae:halTADL_3051